A KEGG organism pathway
Organism: Chlamydia trachomatis L2b/795 (Prokaryotes > Bacteria > Chlamydiota > Chlamydia)
Derived from the reference map by orthology, which does not show that the pathway is active here.

Reaction sequence 1:
1. L-Glutamate => L-Glutamyl-tRNA(Glu). tRNA(Glu) + L-Glutamate + ATP <=> L-Glutamyl-tRNA(Glu) + Diphosphate + AMP (R05578, EC 6.1.1.17). Catalysed by glutamyl-tRNA synthetase: L2B795_00465.
2. L-Glutamyl-tRNA(Glu) => (S)-4-Amino-5-oxopentanoate. L-Glutamyl-tRNA(Glu) + NADPH + H+ <=> (S)-4-Amino-5-oxopentanoate + tRNA(Glu) + NADP+ (R04109, EC 1.2.1.70). Catalysed by glutamyl-tRNA reductase: L2B795_00697.
3. (S)-4-Amino-5-oxopentanoate => 5-Aminolevulinate. 5-Aminolevulinate <=> (S)-4-Amino-5-oxopentanoate (R02272, EC 5.4.3.8). Catalysed by glutamate-1-semialdehyde 2,1-aminomutase: L2B795_00214.
4. 5-Aminolevulinate => Porphobilinogen. 2 5-Aminolevulinate <=> Porphobilinogen + 2 H2O (R00036, EC 4.2.1.24). Catalysed by porphobilinogen synthase: L2B795_00665.
5. Porphobilinogen => Hydroxymethylbilane. 4 Porphobilinogen + H2O <=> Hydroxymethylbilane + 4 Ammonia (R00084, EC 2.5.1.61). Catalysed by hydroxymethylbilane synthase: L2B795_00305.
6. Hydroxymethylbilane => Uroporphyrinogen III. Hydroxymethylbilane <=> Uroporphyrinogen III + H2O (R03165, EC 4.2.1.75). Catalysed by uroporphyrinogen-III synthase: L2B795_00452.
7. Uroporphyrinogen III => Coproporphyrinogen III. Uroporphyrinogen III <=> Coproporphyrinogen III + 4 CO2 (R03197, EC 4.1.1.37). Catalysed by uroporphyrinogen decarboxylase: L2B795_00791.
8. Coproporphyrinogen III => Protoporphyrinogen IX. Coproporphyrinogen III + 2 S-Adenosyl-L-methionine <=> Protoporphyrinogen IX + 2 CO2 + 2 L-Methionine + 2 5'-Deoxyadenosine (R06895, EC 1.3.98.3). Catalysed by oxygen-independent coproporphyrinogen III oxidase: L2B795_00790.
9. Protoporphyrinogen IX => Protoporphyrin. Protoporphyrinogen IX + 3 Oxygen <=> Protoporphyrin + 3 Hydrogen peroxide (R03222, EC 1.3.3.4). Catalysed by protoporphyrinogen/coproporphyrinogen III oxidase: L2B795_00789.
10. Protoporphyrin => Heme. Protoporphyrin + Fe2+ <=> Heme + 2 H+ (R00310, EC 4.98.1.1). Catalysed by protoporphyrin/coproporphyrin ferrochelatase: L2B795_00510.

Reaction sequence 2 (genes listed for only part of it):
1. GTP => 2,5-Diamino-6-(5-phospho-D-ribosylamino)pyrimidin-4(3H)-one. GTP + 4 H2O <=> Formate + 2,5-Diamino-6-(5-phospho-D-ribosylamino)pyrimidin-4(3H)-one + 2 Orthophosphate (R00425, EC 3.5.4.25). Catalysed by 3,4-dihydroxy 2-butanone 4-phosphate synthase / GTP cyclohydrolase II: L2B795_00771.
2. 2,5-Diamino-6-(5-phospho-D-ribosylamino)pyrimidin-4(3H)-one => Dihydroneopterin phosphate. 2,5-Diamino-6-(5-phospho-D-ribosylamino)pyrimidin-4(3H)-one <=> Dihydroneopterin phosphate + H2O (R11072, EC 4.2.1.160). Catalysed by 2,5-diamino-6-(5-phospho-D-ribosylamino)pyrimidin-4(3H)-one isomerase/dehydratase: L2B795_00337.
3. Dihydroneopterin phosphate => 7,8-Dihydroneopterin. Reaction R04621. No gene is listed for this step.
4. 7,8-Dihydroneopterin => 6-(Hydroxymethyl)-7,8-dihydropterin. 7,8-Dihydroneopterin <=> Glycolaldehyde + 6-(Hydroxymethyl)-7,8-dihydropterin (R03504, EC 4.1.2.25). Catalysed by 7,8-dihydroneopterin aldolase/epimerase/oxygenase: L2B795_00645.
5. 6-(Hydroxymethyl)-7,8-dihydropterin => 6-Hydroxymethyl-7,8-dihydropterin diphosphate. ATP + 6-(Hydroxymethyl)-7,8-dihydropterin <=> AMP + 6-Hydroxymethyl-7,8-dihydropterin diphosphate (R03503, EC 2.7.6.3). Catalysed by 2-amino-4-hydroxy-6-hydroxymethyldihydropteridine diphosphokinase / dihydropteroate synthase: L2B795_00644.
6. From the product of step 4: 6-(Hydroxymethyl)-7,8-dihydropterin => Dihydropteroate. 6-(Hydroxymethyl)-7,8-dihydropterin + 4-Aminobenzoate <=> Dihydropteroate + H2O (R03066, EC 2.5.1.15). Catalysed by 2-amino-4-hydroxy-6-hydroxymethyldihydropteridine diphosphokinase / dihydropteroate synthase: L2B795_00644.
7. From the product of step 5: 6-Hydroxymethyl-7,8-dihydropterin diphosphate => Dihydropteroate. 6-Hydroxymethyl-7,8-dihydropterin diphosphate + 4-Aminobenzoate <=> Diphosphate + Dihydropteroate (R03067, EC 2.5.1.15). Catalysed by 2-amino-4-hydroxy-6-hydroxymethyldihydropteridine diphosphokinase / dihydropteroate synthase: L2B795_00644.
8. Dihydropteroate => Dihydrofolate. ATP + Dihydropteroate + L-Glutamate <=> ADP + Orthophosphate + Dihydrofolate (R02237, EC 6.3.2.12, 6.3.2.17). Catalysed by dihydrofolate synthase / folylpolyglutamate synthase: L2B795_00642.
9. Dihydrofolate <=> Tetrahydrofolate. Tetrahydrofolate + NAD+ <=> Dihydrofolate + NADH + H+ (R00936, EC 1.5.1.3). Catalysed by dihydrofolate reductase: L2B795_00643. Alternatively: Tetrahydrofolate + NADP+ <=> Dihydrofolate + NADPH + H+ (R00939, EC 1.5.1.3). Catalysed by dihydrofolate reductase: L2B795_00643.

Reaction sequence 3:
1. UMP <=> UDP. ATP + UMP <=> ADP + UDP (R00158, EC 2.7.4.22). Catalysed by uridylate kinase: L2B795_00716.
2. UDP <=> UTP. ATP + UDP <=> ADP + UTP (R00156, EC 2.7.4.6). Catalysed by nucleoside-diphosphate kinase: L2B795_00526.
3. UTP => CTP. ATP + UTP + Ammonia <=> ADP + Orthophosphate + CTP (R00571, EC 6.3.4.2). Catalysed by CTP synthase: L2B795_00185. Alternatively: ATP + UTP + L-Glutamine + H2O <=> ADP + Orthophosphate + CTP + L-Glutamate (R00573, EC 6.3.4.2). Catalysed by CTP synthase: L2B795_00185.
4. CTP <=> CDP. ATP + CDP <=> ADP + CTP (R00570, EC 2.7.4.6). Catalysed by nucleoside-diphosphate kinase: L2B795_00526.

Reaction sequence 4 (genes listed for only part of it):
1. GTP => 2,5-Diamino-6-(5-phospho-D-ribosylamino)pyrimidin-4(3H)-one. Reaction R00425 (L2B795_00771), as in step 1 of reaction sequence 2.
2. 2,5-Diamino-6-(5-phospho-D-ribosylamino)pyrimidin-4(3H)-one => 5-Amino-6-(5'-phosphoribosylamino)uracil. 2,5-Diamino-6-(5-phospho-D-ribosylamino)pyrimidin-4(3H)-one + H2O <=> 5-Amino-6-(5'-phosphoribosylamino)uracil + Ammonia (R03459, EC 3.5.4.26). Catalysed by diaminohydroxyphosphoribosylaminopyrimidine deaminase / 5-amino-6-(5-phosphoribosylamino)uracil reductase: L2B795_00770.
3. 5-Amino-6-(5'-phosphoribosylamino)uracil => 5-Amino-6-(5'-phospho-D-ribitylamino)uracil. 5-Amino-6-(5'-phospho-D-ribitylamino)uracil + NADP+ <=> 5-Amino-6-(5'-phosphoribosylamino)uracil + NADPH + H+ (R03458, EC 1.1.1.193). Catalysed by diaminohydroxyphosphoribosylaminopyrimidine deaminase / 5-amino-6-(5-phosphoribosylamino)uracil reductase: L2B795_00770.
4. 5-Amino-6-(5'-phospho-D-ribitylamino)uracil => 5-Amino-6-(1-D-ribitylamino)uracil. Reaction R07280. No gene is listed for this step.
5. New starting compound: D-Ribulose 5-phosphate => L-3,4-Dihydroxybutan-2-one 4-phosphate. D-Ribulose 5-phosphate <=> L-3,4-Dihydroxybutan-2-one 4-phosphate + Formate (R07281, EC 4.1.99.12). Catalysed by 3,4-dihydroxy 2-butanone 4-phosphate synthase / GTP cyclohydrolase II: L2B795_00771.
6. 5-Amino-6-(1-D-ribitylamino)uracil + L-3,4-Dihydroxybutan-2-one 4-phosphate => 6,7-Dimethyl-8-(D-ribityl)lumazine. 5-Amino-6-(1-D-ribitylamino)uracil + L-3,4-Dihydroxybutan-2-one 4-phosphate <=> 6,7-Dimethyl-8-(D-ribityl)lumazine + 2 H2O + Orthophosphate (R04457, EC 2.5.1.78). Catalysed by 6,7-dimethyl-8-ribityllumazine synthase: L2B795_00772.
7. 6,7-Dimethyl-8-(D-ribityl)lumazine => Riboflavin. 2 6,7-Dimethyl-8-(D-ribityl)lumazine <=> Riboflavin + 5-Amino-6-(1-D-ribitylamino)uracil (R00066, EC 2.5.1.9). Catalysed by riboflavin synthase: L2B795_00420.
8. Riboflavin => FMN. ATP + Riboflavin <=> ADP + FMN (R00549, EC 2.7.1.26). Catalysed by riboflavin kinase / FMN adenylyltransferase: L2B795_00094.
9. FMN => FAD. ATP + FMN <=> Diphosphate + FAD (R00161, EC 2.7.7.2). Catalysed by riboflavin kinase / FMN adenylyltransferase: L2B795_00094.

Reaction sequence 5 (genes listed for only part of it):
1. Malonyl-[acyl-carrier protein] => Malonyl-[acp] methyl ester. Reaction R09543. No gene is listed for this step.
2. Malonyl-[acp] methyl ester => 3-Ketoglutaryl-[acp] methyl ester. Malonyl-[acp] methyl ester + Malonyl-[acyl-carrier protein] <=> 3-Ketoglutaryl-[acp] methyl ester + CO2 + Acyl-carrier protein (R10115, EC 2.3.1.179). Catalysed by 3-oxoacyl-[acyl-carrier-protein] synthase II: L2B795_00818.
3. 3-Ketoglutaryl-[acp] methyl ester => 3-Hydroxyglutaryl-[acp] methyl ester. 3-Ketoglutaryl-[acp] methyl ester + NADPH + H+ <=> 3-Hydroxyglutaryl-[acp] methyl ester + NADP+ (R10116, EC 1.1.1.100). Catalysed by 3-oxoacyl-[acyl-carrier protein] reductase: L2B795_00243.
4. 3-Hydroxyglutaryl-[acp] methyl ester => Enoylglutaryl-[acp] methyl ester. 3-Hydroxyglutaryl-[acp] methyl ester <=> Enoylglutaryl-[acp] methyl ester + H2O (R10117, EC 4.2.1.59). Catalysed by 3-hydroxyacyl-[acyl-carrier-protein] dehydratase: L2B795_00559.
5. Enoylglutaryl-[acp] methyl ester => Glutaryl-[acp] methyl ester. Enoylglutaryl-[acp] methyl ester + NADPH + H+ <=> Glutaryl-[acp] methyl ester + NADP+ (R10118, EC 1.3.1.10). Catalysed by enoyl-[acyl-carrier protein] reductase I: L2B795_00105.
6. Glutaryl-[acp] methyl ester => 3-Ketopimeloyl-[acp] methyl ester. Glutaryl-[acp] methyl ester + Malonyl-[acyl-carrier protein] <=> 3-Ketopimeloyl-[acp] methyl ester + CO2 + Acyl-carrier protein (R10119, EC 2.3.1.179). Catalysed by 3-oxoacyl-[acyl-carrier-protein] synthase II: L2B795_00818.
7. 3-Ketopimeloyl-[acp] methyl ester => 3-Hydroxypimeloyl-[acp] methyl ester. 3-Ketopimeloyl-[acp] methyl ester + NADPH + H+ <=> 3-Hydroxypimeloyl-[acp] methyl ester + NADP+ (R10120, EC 1.1.1.100). Catalysed by 3-oxoacyl-[acyl-carrier protein] reductase: L2B795_00243.
8. 3-Hydroxypimeloyl-[acp] methyl ester => Enoylpimeloyl-[acp] methyl ester. 3-Hydroxypimeloyl-[acp] methyl ester <=> Enoylpimeloyl-[acp] methyl ester + H2O (R10121, EC 4.2.1.59). Catalysed by 3-hydroxyacyl-[acyl-carrier-protein] dehydratase: L2B795_00559.
9. Enoylpimeloyl-[acp] methyl ester => Pimeloyl-[acyl-carrier protein] methyl ester. Enoylpimeloyl-[acp] methyl ester + NADPH + H+ <=> Pimeloyl-[acyl-carrier protein] methyl ester + NADP+ (R10122, EC 1.3.1.10). Catalysed by enoyl-[acyl-carrier protein] reductase I: L2B795_00105.
10. Pimeloyl-[acyl-carrier protein] methyl ester => Pimeloyl-[acyl-carrier protein]. Reaction R09725. No gene is listed for this step.

Reaction sequence 6 (genes listed for only part of it):
1. L-Glutamyl-tRNA(Glu) => (S)-4-Amino-5-oxopentanoate. Reaction R04109 (L2B795_00697), as in step 2 of reaction sequence 1.
2. (S)-4-Amino-5-oxopentanoate => 5-Aminolevulinate. Reaction R02272 (L2B795_00214), as in step 3 of reaction sequence 1.
3. 5-Aminolevulinate => Porphobilinogen. Reaction R00036 (L2B795_00665), as in step 4 of reaction sequence 1.
4. Porphobilinogen => Hydroxymethylbilane. Reaction R00084 (L2B795_00305), as in step 5 of reaction sequence 1.
5. Hydroxymethylbilane => Uroporphyrinogen III. Reaction R03165 (L2B795_00452), as in step 6 of reaction sequence 1.
6. Uroporphyrinogen III => Coproporphyrinogen III. Reaction R03197 (L2B795_00791), as in step 7 of reaction sequence 1.
7. Coproporphyrinogen III => Coproporphyrin III. Coproporphyrinogen III + 3 Oxygen <=> Coproporphyrin III + 3 Hydrogen peroxide (R04178, EC 1.3.3.15). Catalysed by protoporphyrinogen/coproporphyrinogen III oxidase: L2B795_00789.
8. Coproporphyrin III => Fe-coproporphyrin III. Fe-coproporphyrin III + 2 H+ <=> Coproporphyrin III + Fe2+ (R11329, EC 4.99.1.9). Catalysed by protoporphyrin/coproporphyrin ferrochelatase: L2B795_00510.
9. Fe-coproporphyrin III => Heme. Reaction R11522. No gene is listed for this step.

Reaction sequence 7 (genes listed for only part of it):
1. Tetrahydrofolate => 5,10-Methylenetetrahydrofolate. 5,10-Methylenetetrahydrofolate + Glycine + H2O <=> Tetrahydrofolate + L-Serine (R00945, EC 2.1.2.1). Catalysed by glycine hydroxymethyltransferase: L2B795_00451.
2. 5,10-Methylenetetrahydrofolate <=> 5,10-Methenyltetrahydrofolate. 5,10-Methylenetetrahydrofolate + NADP+ <=> 5,10-Methenyltetrahydrofolate + NADPH (R01220, EC 1.5.1.5). Catalysed by methylenetetrahydrofolate dehydrogenase (NADP+) / methenyltetrahydrofolate cyclohydrolase: L2B795_00081.
3. 5,10-Methenyltetrahydrofolate <=> 10-Formyltetrahydrofolate. 5,10-Methenyltetrahydrofolate + H2O <=> 10-Formyltetrahydrofolate + H+ (R01655, EC 3.5.4.9). Catalysed by methylenetetrahydrofolate dehydrogenase (NADP+) / methenyltetrahydrofolate cyclohydrolase: L2B795_00081.
4. 10-Formyltetrahydrofolate => Tetrahydrofolate. Reaction R00943. No gene is listed for this step.

Reaction sequence 8 (genes listed for only part of it):
1. IMP => N6-(1,2-Dicarboxyethyl)-AMP. Reaction R01135. No gene is listed for this step.
2. N6-(1,2-Dicarboxyethyl)-AMP => AMP. Reaction R01083. No gene is listed for this step.
3. AMP => ADP. ATP + AMP <=> 2 ADP (R00127, EC 2.7.4.3). Catalysed by adenylate kinase: L2B795_00130.
4. ADP => ATP. ATP + NDP <=> ADP + Nucleoside triphosphate (R00331, EC 2.7.4.6). Catalysed by nucleoside-diphosphate kinase: L2B795_00526.

Reaction sequence 9 (genes listed for only part of it):
1. Octanoyl-[acp] => [Lipoyl-carrier protein E2]-N6-octanoyl-L-lysine. Reaction R12427. No gene is listed for this step.
2. [Lipoyl-carrier protein E2]-N6-octanoyl-L-lysine => Enzyme N6-(dihydrolipoyl)lysine. [Lipoyl-carrier protein E2]-N6-octanoyl-L-lysine + [Fe-S] cluster scaffold protein carrying a [4Fe-4S]2+ cluster + 2 S-Adenosyl-L-methionine + 2 Reduced [2Fe-2S] ferredoxin + 8 H+ <=> Enzyme N6-(dihydrolipoyl)lysine + [Fe-S] cluster scaffold protein + 2 Hydrogen sulfide + 4 Fe2+ + 2 L-Methionine + 2 5'-Deoxyadenosine + 2 Oxidized [2Fe-2S] ferredoxin (R12423, EC 2.8.1.8). Catalysed by lipoyl synthase: L2B795_00586.
3. From the substrate of step 1: Octanoyl-[acp] => [Glycine cleavage system H]-N6-octanoyl-L-lysine. Reaction R12428. No gene is listed for this step.
4. [Glycine cleavage system H]-N6-octanoyl-L-lysine => Dihydrolipoylprotein. [Glycine cleavage system H]-N6-octanoyl-L-lysine + [Fe-S] cluster scaffold protein carrying a [4Fe-4S]2+ cluster + 2 S-Adenosyl-L-methionine + 2 Reduced [2Fe-2S] ferredoxin + 8 H+ <=> Dihydrolipoylprotein + [Fe-S] cluster scaffold protein + 2 Hydrogen sulfide + 4 Fe2+ + 2 L-Methionine + 2 5'-Deoxyadenosine + 2 Oxidized [2Fe-2S] ferredoxin (R12424, EC 2.8.1.8). Catalysed by lipoyl synthase: L2B795_00586.

Further reactions:
  Demethylmenaquinol => Menaquinol. Demethylmenaquinol + S-Adenosyl-L-methionine <=> Menaquinol + S-Adenosyl-L-homocysteine (R09736, EC 2.1.1.163). Catalysed by demethylmenaquinone methyltransferase / 2-methoxy-6-polyprenyl-1,4-benzoquinol methylase: L2B795_00447.
  4-Hydroxybenzoate + all-trans-Polyprenyl diphosphate => 4-Hydroxy-3-polyprenylbenzoate. all-trans-Polyprenyl diphosphate + 4-Hydroxybenzoate <=> 4-Hydroxy-3-polyprenylbenzoate + Diphosphate (R05000, EC 2.5.1.39). Catalysed by 4-hydroxybenzoate polyprenyltransferase: L2B795_00223.
  4-Hydroxy-3-polyprenylbenzoate => 2-Polyprenylphenol. 2-Polyprenylphenol + CO2 <=> 4-Hydroxy-3-polyprenylbenzoate (R04985, EC 4.1.1.98). Catalysed by flavin prenyltransferase: L2B795_00224.
  2-Methoxy-6-all-trans-polyprenyl-1,4-benzoquinol => 5-Methoxy-2-methyl-3-(all-trans-polyprenyl)benzene-1,4-diol. S-Adenosyl-L-methionine + 2-Methoxy-6-all-trans-polyprenyl-1,4-benzoquinol <=> S-Adenosyl-L-homocysteine + 5-Methoxy-2-methyl-3-(all-trans-polyprenyl)benzene-1,4-diol (R09737, EC 2.1.1.201). Catalysed by demethylmenaquinone methyltransferase / 2-methoxy-6-polyprenyl-1,4-benzoquinol methylase: L2B795_00447.
  Pimeloyl-[acyl-carrier protein] => 8-Amino-7-oxononanoate. Pimeloyl-[acyl-carrier protein] + L-Alanine <=> 8-Amino-7-oxononanoate + Acyl-carrier protein + CO2 (R10124, EC 2.3.1.47). Catalysed by 8-amino-7-oxononanoate synthase: L2B795_00825.
  Pimeloyl-CoA => 8-Amino-7-oxononanoate. Pimeloyl-CoA + L-Alanine <=> 8-Amino-7-oxononanoate + CoA + CO2 (R03210, EC 2.3.1.47). Catalysed by 8-amino-7-oxononanoate synthase: L2B795_00825.
  3-[(1-Carboxyvinyl)oxy]benzoate => 6-Amino-6-deoxyfutalosine. S-Adenosyl-L-methionine + 3-[(1-Carboxyvinyl)oxy]benzoate + H2O <=> 6-Amino-6-deoxyfutalosine + L-Methionine + HCO3- (R10667, EC 2.5.1.120). Catalysed by aminodeoxyfutalosine synthase: L2B795_00445.
  Dehypoxanthine futalosine => Cyclic dehypoxanthine futalosine. Dehypoxanthine futalosine + S-Adenosyl-L-methionine <=> Cyclic dehypoxanthine futalosine + 5'-Deoxyadenosine + L-Methionine (R08588, EC 1.21.98.1). Catalysed by cyclic dehypoxanthinyl futalosine synthase: L2B795_00815.
  Dephospho-CoA => CoA. ATP + Dephospho-CoA <=> ADP + CoA (R00130, EC 2.7.1.24). Catalysed by dephospho-CoA kinase: L2B795_00517.
  Dihydrofolate <=> Folate. Dihydrofolate + NAD+ <=> Folate + NADH + H+ (R02235, EC 1.5.1.3). Catalysed by dihydrofolate reductase: L2B795_00643.
  Folate => Tetrahydrofolate. Tetrahydrofolate + 2 NAD+ <=> Folate + 2 NADH + 2 H+ (R00937, EC 1.5.1.3). Catalysed by dihydrofolate reductase: L2B795_00643.
  Tetrahydrofolate <=> THF-L-glutamate. ATP + Tetrahydrofolate + L-Glutamate <=> ADP + Orthophosphate + THF-L-glutamate (R00942, EC 6.3.2.17). Catalysed by dihydrofolate synthase / folylpolyglutamate synthase: L2B795_00642.
  Folate => Tetrahydrofolate. Tetrahydrofolate + 2 NADP+ <=> Folate + 2 NADPH + 2 H+ (R00940, EC 1.5.1.3). Catalysed by dihydrofolate reductase: L2B795_00643.
  Dihydrofolate <=> Folate. Dihydrofolate + NADP+ <=> Folate + NADPH + H+ (R02236, EC 1.5.1.3). Catalysed by dihydrofolate reductase: L2B795_00643.
  Enzyme N6-(dihydrolipoyl)lysine <=> Enzyme N6-(lipoyl)lysine. Enzyme N6-(dihydrolipoyl)lysine + NAD+ <=> Enzyme N6-(lipoyl)lysine + NADH + H+ (R07618, EC 1.8.1.4). Catalysed by dihydrolipoyl dehydrogenase: L2B795_00585.
  L-Cysteine => [Enzyme]-S-sulfanylcysteine. [Enzyme]-cysteine + L-Cysteine <=> [Enzyme]-S-sulfanylcysteine + L-Alanine (R07460, EC 2.8.1.7). Catalysed by cysteine desulfurase: L2B795_00264, L2B795_00761.
  Octanoic acid => [Lipoyl-carrier protein E2]-N6-octanoyl-L-lysine. ATP + Octanoic acid + Lipoyl-carrier protein E2 <=> [Lipoyl-carrier protein E2]-N6-octanoyl-L-lysine + AMP + Diphosphate (R12429, EC 6.3.1.20). Catalysed by lipoate---protein ligase: L2B795_00291, L2B795_00525.
  7,8-Dihydrobiopterin => Tetrahydrobiopterin. Tetrahydrobiopterin + NADP+ <=> 7,8-Dihydrobiopterin + NADPH + H+ (R11765, EC 1.5.1.3). Catalysed by dihydrofolate reductase: L2B795_00643.
  THF-polyglutamate <=> THF-polyglutamate. ATP + THF-polyglutamate(n) + L-Glutamate <=> ADP + Orthophosphate + THF-polyglutamate(n+1) (R04241, EC 6.3.2.17). Catalysed by dihydrofolate synthase / folylpolyglutamate synthase: L2B795_00642.

This pathway is Biosynthesis of cofactors - Chlamydia trachomatis L2b/795.
KEGG pathway ctlb01240
Class: Pathway map

Modules complete in this genome:
  Pyrimidine ribonucleotide biosynthesis, UMP => UDP/UTP,CDP/CTP (M00052)
  Heme biosynthesis, plants and bacteria, glutamate => heme (M00121)
  Tetrahydrofolate biosynthesis, mediated by ribA and trpF, GTP => THF (M00840)
